2-Oxocarboxylic acid metabolism - Brucella abortus 2308
KEGG pathway bmf01210
Organism: Brucella abortus 2308 (Prokaryotes > Bacteria > Alphaproteobacteria > Brucella)
Projected from a reference pathway through KEGG orthologs, so not all of it need apply to this organism.
Class: Pathway map

2-Oxocarboxylic acids, also called 2-oxo acids and alpha-keto acids, are the most elementary set of metabolites that includes pyruvate (2-oxopropanoate), 2-oxobutanoate, oxaloacetate (2-oxosuccinate) and 2-oxoglutarate. This diagram illustrates the architecture of chain extension and modification reaction modules for 2-oxocarboxylic acids. The chain extension module RM001 is a tricarboxylic pathway where acetyl-CoA derived carbon is used to extend the chain length by one. The chain modification modules RM002 (including RM032) and RM033, together with a reductive amination step (RC00006 or RC00036), generate basic and branched-chain amino acids, respectively. The modification module RM030 is used in the biosynthesis of glucosinolates, a class of plant secondary metabolites, for conversion to oxime followed by addition of thio-glucose moiety. Furthermore, the chain extension from 2-oxoadipate to 2-oxosuberate is followed by coenzyme B biosynthesis in methonogenic archaea.

## Valine/isoleucine biosynthesis, pyruvate => valine / 2-oxobutanoate => isoleucine (module M00019, complete in this genome)
1) Pyruvate => (S)-2-Acetolactate. (S)-2-Acetolactate + CO2 <=> 2 Pyruvate (R00226, EC 2.2.1.6). Catalysed by acetolactate synthase I/II/III large subunit: ilvB (BAB1_1408), BAB2_0289; acetolactate synthase I/III small subunit: ilvN (BAB1_1407).
2) (S)-2-Acetolactate <=> 3-Hydroxy-3-methyl-2-oxobutanoic acid (R05071, EC 1.1.1.86). Catalysed by ketol-acid reductoisomerase: BAB1_1399.
3) 3-Hydroxy-3-methyl-2-oxobutanoic acid => (R)-2,3-Dihydroxy-3-methylbutanoate. (R)-2,3-Dihydroxy-3-methylbutanoate + NADP+ <=> 3-Hydroxy-3-methyl-2-oxobutanoic acid + NADPH + H+ (R04440, EC 1.1.1.86). Catalysed by ketol-acid reductoisomerase: BAB1_1399.
* Alternative to steps 2-3: (S)-2-Acetolactate => (R)-2,3-Dihydroxy-3-methylbutanoate. (R)-2,3-Dihydroxy-3-methylbutanoate + NADP+ <=> (S)-2-Acetolactate + NADPH + H+ (R04439, EC 1.1.1.86). Catalysed by ketol-acid reductoisomerase: BAB1_1399.
4) (R)-2,3-Dihydroxy-3-methylbutanoate => 3-Methyl-2-oxobutanoic acid. (R)-2,3-Dihydroxy-3-methylbutanoate <=> 3-Methyl-2-oxobutanoic acid + H2O (R04441, EC 4.2.1.9). Catalysed by dihydroxy-acid dehydratase: ilvD (BAB1_0096).
5) 3-Methyl-2-oxobutanoic acid <=> L-Valine. L-Valine + 2-Oxoglutarate <=> 3-Methyl-2-oxobutanoic acid + L-Glutamate (R01214, EC 2.6.1.42). Catalysed by branched-chain amino acid aminotransferase: BAB2_0572.
6) New starting compound: 2-Oxobutanoate => (S)-2-Aceto-2-hydroxybutanoate. Pyruvate + 2-Oxobutanoate <=> (S)-2-Aceto-2-hydroxybutanoate + CO2 (R08648, EC 2.2.1.6). Catalysed by acetolactate synthase I/II/III large subunit: ilvB, BAB2_0289; acetolactate synthase I/III small subunit: ilvN.
7) (S)-2-Aceto-2-hydroxybutanoate <=> (R)-3-Hydroxy-3-methyl-2-oxopentanoate (R05069, EC 1.1.1.86). Catalysed by ketol-acid reductoisomerase: BAB1_1399.
8) (R)-3-Hydroxy-3-methyl-2-oxopentanoate => (R)-2,3-Dihydroxy-3-methylpentanoate. (R)-2,3-Dihydroxy-3-methylpentanoate + NADP+ <=> (R)-3-Hydroxy-3-methyl-2-oxopentanoate + NADPH + H+ (R05068, EC 1.1.1.86). Catalysed by ketol-acid reductoisomerase: BAB1_1399.
9) (R)-2,3-Dihydroxy-3-methylpentanoate => (S)-3-Methyl-2-oxopentanoic acid. (R)-2,3-Dihydroxy-3-methylpentanoate <=> (S)-3-Methyl-2-oxopentanoic acid + H2O (R05070, EC 4.2.1.9). Catalysed by dihydroxy-acid dehydratase: ilvD.
10) (S)-3-Methyl-2-oxopentanoic acid <=> L-Isoleucine. L-Isoleucine + 2-Oxoglutarate <=> (S)-3-Methyl-2-oxopentanoic acid + L-Glutamate (R02199, EC 2.6.1.42). Catalysed by branched-chain amino acid aminotransferase: BAB2_0572.

## Citrate cycle, first carbon oxidation, oxaloacetate => 2-oxoglutarate (module M00010, complete in this genome)
1) Oxaloacetate + Acetyl-CoA => Citrate. Citrate + CoA <=> Acetyl-CoA + H2O + Oxaloacetate (R00351, EC 2.3.3.1). Catalysed by citrate synthase: gltA (BAB1_1170).
2) Citrate => Isocitrate. Citrate <=> cis-Aconitate + H2O (R01325, EC 4.2.1.3). Catalysed by aconitate hydratase: BAB1_0090. Then: Isocitrate <=> cis-Aconitate + H2O (R01900, EC 4.2.1.3). Catalysed by aconitate hydratase: BAB1_0090. Alternatively: Citrate <=> Isocitrate (R01324, EC 4.2.1.3). Catalysed by aconitate hydratase: BAB1_0090.
3) Isocitrate => 2-Oxoglutarate. Isocitrate + NADP+ <=> Oxalosuccinate + NADPH + H+ (R01899, EC 1.1.1.42). Catalysed by isocitrate dehydrogenase: BAB1_1221. Then: Oxalosuccinate <=> 2-Oxoglutarate + CO2 (R00268, EC 1.1.1.42). Catalysed by isocitrate dehydrogenase: BAB1_1221. Alternatively: Isocitrate + NADP+ <=> 2-Oxoglutarate + CO2 + NADPH + H+ (R00267, EC 1.1.1.42). Catalysed by isocitrate dehydrogenase: BAB1_1221.

## Ornithine biosynthesis, glutamate => ornithine (module M00028, complete in this genome)
1) L-Glutamate => N-Acetyl-L-glutamate. Acetyl-CoA + L-Glutamate <=> CoA + N-Acetyl-L-glutamate (R00259, EC 2.3.1.1). Catalysed by glutamate N-acetyltransferase / amino-acid N-acetyltransferase: argJ (BAB1_1942).
2) N-Acetyl-L-glutamate => N-Acetyl-L-glutamate 5-phosphate. ATP + N-Acetyl-L-glutamate <=> ADP + N-Acetyl-L-glutamate 5-phosphate (R02649, EC 2.7.2.8). Catalysed by acetylglutamate kinase: BAB2_0988.
3) N-Acetyl-L-glutamate 5-phosphate => N-Acetyl-L-glutamate 5-semialdehyde. N-Acetyl-L-glutamate 5-semialdehyde + Orthophosphate + NADP+ <=> N-Acetyl-L-glutamate 5-phosphate + NADPH + H+ (R03443, EC 1.2.1.38). Catalysed by N-acetyl-gamma-glutamyl-phosphate reductase: argC (BAB1_0808).
4) N-Acetyl-L-glutamate 5-semialdehyde => N-Acetylornithine. N-Acetylornithine + 2-Oxoglutarate <=> N-Acetyl-L-glutamate 5-semialdehyde + L-Glutamate (R02283, EC 2.6.1.11). Catalysed by acetylornithine/N-succinyldiaminopimelate aminotransferase: BAB1_0331.
5) N-Acetylornithine => L-Ornithine. N-Acetylornithine + L-Glutamate <=> L-Ornithine + N-Acetyl-L-glutamate (R02282, EC 2.3.1.35). Catalysed by glutamate N-acetyltransferase / amino-acid N-acetyltransferase: argJ.

## Leucine biosynthesis, 2-oxoisovalerate => 2-oxoisocaproate (module M00432, complete in this genome)
1) 3-Methyl-2-oxobutanoic acid + Acetyl-CoA => alpha-Isopropylmalate. alpha-Isopropylmalate + CoA <=> Acetyl-CoA + 3-Methyl-2-oxobutanoic acid + H2O (R01213, EC 2.3.3.13). Catalysed by 2-isopropylmalate synthase: BAB1_0698, BAB1_0699, BAB1_0701, leuA (BAB1_1583).
2) alpha-Isopropylmalate => (2R,3S)-3-Isopropylmalate. alpha-Isopropylmalate <=> 2-Isopropylmaleate + H2O (R03968, EC 4.2.1.33). Catalysed by 3-isopropylmalate/(R)-2-methylmalate dehydratase large subunit: leuC (BAB1_1905); 3-isopropylmalate/(R)-2-methylmalate dehydratase small subunit: leuD (BAB2_0353). Then: (2R,3S)-3-Isopropylmalate <=> 2-Isopropylmaleate + H2O (R04001, EC 4.2.1.33). Catalysed by 3-isopropylmalate/(R)-2-methylmalate dehydratase large subunit: leuC; 3-isopropylmalate/(R)-2-methylmalate dehydratase small subunit: leuD.
3) (2R,3S)-3-Isopropylmalate => 4-Methyl-2-oxopentanoate. (2R,3S)-3-Isopropylmalate + NAD+ <=> (2S)-2-Isopropyl-3-oxosuccinate + NADH + H+ (R04426, EC 1.1.1.85). Catalysed by 3-isopropylmalate dehydrogenase: BAB2_0346. Then: 4-Methyl-2-oxopentanoate + CO2 <=> (2S)-2-Isopropyl-3-oxosuccinate (R01652). Non-enzymatic.

## Isoleucine biosynthesis, pyruvate => 2-oxobutanoate (module M00535, partly present)
1) Pyruvate => (R)-2-Methylmalate. Reaction R07399. No gene is listed for this step.
2) (R)-2-Methylmalate => 2-Methylmaleate. (R)-2-Methylmalate <=> 2-Methylmaleate + H2O (R03896, EC 4.2.1.35). Catalysed by 3-isopropylmalate/(R)-2-methylmalate dehydratase large subunit: leuC; 3-isopropylmalate/(R)-2-methylmalate dehydratase small subunit: leuD.
3) 2-Methylmaleate => D-erythro-3-Methylmalate. 2-Methylmaleate + H2O <=> D-erythro-3-Methylmalate (R03898, EC 4.2.1.35). Catalysed by 3-isopropylmalate/(R)-2-methylmalate dehydratase large subunit: leuC; 3-isopropylmalate/(R)-2-methylmalate dehydratase small subunit: leuD.
4) D-erythro-3-Methylmalate => 2-Oxobutanoate. 2-Oxobutanoate + CO2 + NADH + H+ <=> D-erythro-3-Methylmalate + NAD+ (R00994, EC 1.1.1.85). Catalysed by 3-isopropylmalate dehydrogenase: BAB2_0346.

## Further reactions
* L-Aspartate => 4-Phospho-L-aspartate. ATP + L-Aspartate <=> ADP + 4-Phospho-L-aspartate (R00480, EC 2.7.2.4). Catalysed by aspartate kinase: BAB1_1874.
* 4-Phospho-L-aspartate => L-Aspartate 4-semialdehyde. L-Aspartate 4-semialdehyde + Orthophosphate + NADP+ <=> 4-Phospho-L-aspartate + NADPH + H+ (R02291, EC 1.2.1.11). Catalysed by aspartate-semialdehyde dehydrogenase: BAB2_0349.
* Links 2-Oxoglutarate + L-Phenylalanine and L-Glutamate + Phenylpyruvate. L-Phenylalanine + 2-Oxoglutarate <=> Phenylpyruvate + L-Glutamate (R00694, EC 2.6.1.1). Catalysed by aspartate aminotransferase: aspC (BAB1_1514).
* Links 2-Oxoglutarate + L-Tyrosine and L-Glutamate + 3-(4-Hydroxyphenyl)pyruvate. L-Tyrosine + 2-Oxoglutarate <=> 3-(4-Hydroxyphenyl)pyruvate + L-Glutamate (R00734, EC 2.6.1.1). Catalysed by aspartate aminotransferase: aspC.
* 2-Oxoglutarate => Succinyl-CoA. 2-Oxoglutarate + CoA + NAD+ <=> Succinyl-CoA + CO2 + NADH + H+ (R08549, EC 1.2.1.105). Catalysed by 2-oxoglutarate dehydrogenase E1 component: sucA (BAB1_1923); dihydrolipoyl dehydrogenase: BAB1_1149, lpdA-2 (BAB1_1918), lpdA-3 (BAB2_0712); 2-oxoglutarate dehydrogenase E2 component (dihydrolipoamide succinyltransferase): sucB (BAB1_1922).
* 2-Oxoadipate => Glutaryl-CoA. 2-Oxoadipate + CoA + NAD+ <=> Glutaryl-CoA + CO2 + NADH + H+ (R01933, EC 1.2.1.-). Catalysed by dihydrolipoyl dehydrogenase: BAB1_1149, lpdA-2, lpdA-3; 2-oxoglutarate dehydrogenase E2 component (dihydrolipoamide succinyltransferase): sucB.
* Pyruvate => Acetyl-CoA. Pyruvate + CoA + NAD+ <=> Acetyl-CoA + CO2 + NADH + H+ (R00209, EC 1.2.1.104). Catalysed by pyruvate dehydrogenase E1 component subunit alpha: BAB1_1152; pyruvate dehydrogenase E1 component subunit beta: BAB1_1151; dihydrolipoyl dehydrogenase: BAB1_1149, lpdA-2, lpdA-3; pyruvate dehydrogenase E2 component (dihydrolipoyllysine-residue acetyltransferase): aceF (BAB1_1150), BAB2_0032.
* 3-Methyl-2-oxobutanoic acid => 2-Methylpropanoyl-CoA. 3-Methyl-2-oxobutanoic acid + CoA + NAD+ <=> 2-Methylpropanoyl-CoA + CO2 + NADH + H+ (R01210, EC 1.2.1.25). Catalysed by 2-oxoisovalerate dehydrogenase E1 component subunit alpha: BAB2_0715; 2-oxoisovalerate dehydrogenase E1 component subunit beta: BAB2_0714; dihydrolipoyl dehydrogenase: BAB1_1149, lpdA-2, lpdA-3; 2-oxoisovalerate dehydrogenase E2 component (dihydrolipoyl transacylase): BAB2_0713; 2-oxoisovalerate dehydrogenase E1 component: BAB2_0031.
* 2-Oxobutanoate <=> (S)-2-Aminobutanoate. (S)-2-Aminobutanoate + 2-Oxoglutarate <=> 2-Oxobutanoate + L-Glutamate (R10991, EC 2.6.1.42). Catalysed by branched-chain amino acid aminotransferase: BAB2_0572.
* (S)-3-Methyl-2-oxopentanoic acid => (S)-2-Methylbutanoyl-CoA. (S)-3-Methyl-2-oxopentanoic acid + CoA + NAD+ <=> (S)-2-Methylbutanoyl-CoA + CO2 + NADH + H+ (R03171, EC 1.2.1.25). Catalysed by 2-oxoisovalerate dehydrogenase E1 component subunit alpha: BAB2_0715; 2-oxoisovalerate dehydrogenase E1 component subunit beta: BAB2_0714; dihydrolipoyl dehydrogenase: BAB1_1149, lpdA-2, lpdA-3; 2-oxoisovalerate dehydrogenase E2 component (dihydrolipoyl transacylase): BAB2_0713; 2-oxoisovalerate dehydrogenase E1 component: BAB2_0031.
* Oxaloacetate <=> L-Aspartate. L-Aspartate + 2-Oxoglutarate <=> Oxaloacetate + L-Glutamate (R00355, EC 2.6.1.1). Catalysed by aspartate aminotransferase: aspC.
* alpha-Isopropylmalate => (2R,3S)-3-Isopropylmalate. (2R,3S)-3-Isopropylmalate <=> alpha-Isopropylmalate (R10170, EC 4.2.1.33). Catalysed by 3-isopropylmalate/(R)-2-methylmalate dehydratase large subunit: leuC; 3-isopropylmalate/(R)-2-methylmalate dehydratase small subunit: leuD.
* (2R,3S)-3-Isopropylmalate => 4-Methyl-2-oxopentanoate. (2R,3S)-3-Isopropylmalate + NAD+ <=> 4-Methyl-2-oxopentanoate + CO2 + NADH + H+ (R10052, EC 1.1.1.85). Catalysed by 3-isopropylmalate dehydrogenase: BAB2_0346.
* 4-Methyl-2-oxopentanoate <=> L-Leucine. L-Leucine + 2-Oxoglutarate <=> 4-Methyl-2-oxopentanoate + L-Glutamate (R01090, EC 2.6.1.42). Catalysed by branched-chain amino acid aminotransferase: BAB2_0572.
* 4-Methyl-2-oxopentanoate => 3-Methylbutanoyl-CoA. 4-Methyl-2-oxopentanoate + CoA + NAD+ <=> 3-Methylbutanoyl-CoA + CO2 + NADH + H+ (R01651, EC 1.2.1.25). Catalysed by 2-oxoisovalerate dehydrogenase E1 component subunit alpha: BAB2_0715; 2-oxoisovalerate dehydrogenase E1 component subunit beta: BAB2_0714; dihydrolipoyl dehydrogenase: BAB1_1149, lpdA-2, lpdA-3; 2-oxoisovalerate dehydrogenase E2 component (dihydrolipoyl transacylase): BAB2_0713; 2-oxoisovalerate dehydrogenase E1 component: BAB2_0031.
* 2-(2'-Methylthio)ethylmalic acid <=> 3-(2'-Methylthio)ethylmalic acid (R08620, EC 4.2.1.170). Catalysed by 3-isopropylmalate/(R)-2-methylmalate dehydratase large subunit: leuC.
* Links 2-Oxo-5-methylthiopentanoic acid and Homomethionine. 2-Oxo-5-methylthiopentanoic acid + L-Amino acid <=> Homomethionine + 2-Oxo acid (R08622, EC 2.6.1.-). Catalysed by branched-chain amino acid aminotransferase: BAB2_0572.
* 2-(3'-Methylthio)propylmalic acid <=> 3-(3'-Methylthio)propylmalic acid (R08624, EC 4.2.1.170). Catalysed by 3-isopropylmalate/(R)-2-methylmalate dehydratase large subunit: leuC.
* Links 2-Oxo-6-methylthiohexanoic acid and Dihomomethionine. 2-Oxo-6-methylthiohexanoic acid + L-Amino acid <=> Dihomomethionine + 2-Oxo acid (R08626, EC 2.6.1.-). Catalysed by branched-chain amino acid aminotransferase: BAB2_0572.
* 2-(4'-Methylthio)butylmalic acid <=> 3-(4'-Methylthio)butylmalic acid (R08628, EC 4.2.1.170). Catalysed by 3-isopropylmalate/(R)-2-methylmalate dehydratase large subunit: leuC.
* 2-(5'-Methylthio)pentylmalic acid <=> 3-(5'-Methylthio)pentylmalic acid (R08634, EC 4.2.1.170). Catalysed by 3-isopropylmalate/(R)-2-methylmalate dehydratase large subunit: leuC.
* 2-(6'-Methylthio)hexylmalic acid <=> 3-(6'-Methylthio)hexylmalic acid (R08641, EC 4.2.1.170). Catalysed by 3-isopropylmalate/(R)-2-methylmalate dehydratase large subunit: leuC.
* 2-(7'-Methylthio)heptylmalic acid <=> 3-(7'-Methylthio)heptylmalic acid (R08645, EC 4.2.1.170). Catalysed by 3-isopropylmalate/(R)-2-methylmalate dehydratase large subunit: leuC.

## Modules complete in this genome
* Valine/isoleucine biosynthesis, pyruvate => valine / 2-oxobutanoate => isoleucine (M00019)
* Ornithine biosynthesis, glutamate => ornithine (M00028)
* Citrate cycle, first carbon oxidation, oxaloacetate => 2-oxoglutarate (M00010)
* Citrate cycle, second carbon oxidation, 2-oxoglutarate => oxaloacetate (M00011)
* Leucine biosynthesis, 2-oxoisovalerate => 2-oxoisocaproate (M00432)
* Pyruvate oxidation, pyruvate => acetyl-CoA (M00307)
